OXIDATIVE PHOSPHORYLATION in an organism or community that the file does not name
Subsystem of AUG25_reduced_model_CF_WT_P6_Bio141 (LewisLabUCSD/iCHO3K), a genome-scale metabolic model of an organism or community that the file does not name. It holds 5 reactions and 44 genes.

1. cytochrome c oxidase, mitochondrial Complex IV
   7.92 proton [mitochondrion] + o2 [mitochondrion] + 4 ferrocytochrome c [mitochondrion] => 1.96 h2o [mitochondrion] + 4 ferricytochrome c [mitochondrion] + 4 proton [mitochondrial intermembrane space] + 0.02 superoxide anion [mitochondrion]
   Genes: COX1 and COX2 and COX3 and LOC100770670 and LOC100757022 and LOC100765757 and LOC100768321 and LOC100764001 and LOC100757101 and (LOC100766809 or LOC100768457) and LOC113837268 and LOC103161269 and (LOC100756540 or LOC100767351) and (LOC100764866 or LOC100772782) and LOC103158861 and (LOC100756118 or LOC100759281) and LOC100755207 and LOC100767292 and LOC100764018 and LOC100762701 and LOC100761465 and LOC100759549 and LOC100766959 and LOC100761903 and LOC100756398 and LOC100763079 and LOC100772471 and LOC100751499 and LOC100758725 and LOC100758878 and LOC100768660 and LOC100769017

2. Complex II reaction for respiratory chain
   ubiquinone-10 + flavin adenine dinucleotide reduced => ubiquinol-10 + flavin adenine dinucleotide oxidized  (mitochondrion)
   Genes: Etfdh or (Etfb and Etfa)

3. inorganic diphosphatase, EC 3.6.1.1
   diphosphate + h2o => proton + 2 phosphate  (cytosol)
   Genes: Ppa1 or Lhpp or Prune1

4. inorganic diphosphatase, EC 3.6.1.1
   h2o + diphosphate => proton + 2 phosphate  (mitochondrion)
   Genes: LOC100756805

5. Sn-Glycerol-3-Phosphate: (Acceptor) 2-Oxidoreductase
   ubiquinone-10 [mitochondrion] + glycerol 3-phosphate [cytosol] => ubiquinol-10 [mitochondrion] + dihydroxyacetone phosphate [cytosol]
   Genes: Gpd2